One subsystem of Path2Models BMID000000140763, a genome-scale metabolic model of Salinispora arenicola (strain CNS-205): 2 reactions and 1 gene.
The model assigns no subsystems; reactions are grouped by the KEGG pathway of their KEGG reaction, so a group may be only a fragment of its pathway. Arrows are two-way because the pipeline did not curate directions.

1. R07809_c, EC 3.2.1.52
   H2O + MNXM9280 <-> N-acetyl-D-galactosamine + MNXM9325  (intracellular)
   Genes: Sare_3807

2. R07810_c, EC 3.2.1.52
   H2O + MNXM7904 <-> N-acetyl-D-galactosamine + MNXM9325  (intracellular)
   Genes: Sare_3807

Subsystem: Glycosaminoglycan degradation